Transport, Outer Membrane in an organism or community that the file does not name
Subsystem of ST32116_grampos_2022gapclosed (jeremymchacon/comets_protocols), a genome-scale metabolic model of an organism or community that the file does not name. It holds 19 reactions and 3 genes.
The model file names no subsystems; reactions are grouped by the subsystem or pathway that their identifiers have in BiGG, VMH, KEGG or MetaCyc, so a group may be only a fragment of its pathway.

- 3-Methylbutanoic acid [extracellular space] ⇌ 3-Methylbutanoic acid [periplasm]. 3-methylbutanoic acid transport via diffusion (extracellular to periplasm), encoded by ST2774274350.
- 4-Hydroxybenzaldehyde [extracellular space] ⇌ 4-Hydroxybenzaldehyde [periplasm]. 4-hydroxybenzaldehyde transport via diffusion (extracellular to periplasm), encoded by ST2774274350.
- 4-Hydroxybenzoate [extracellular space] ⇌ 4-Hydroxybenzoate [periplasm]. 4-Hydroxybenzoate transport (extracellular), encoded by ST2774274350.
- Arsenate [extracellular space] ⇌ Arsenate [periplasm]. Arsenate transporter (extracellular to periplasm), encoded by ST2774274350.
- Benzaldehyde [periplasm] ⇌ Benzaldehyde [extracellular space]. Benzaldehyde transport via diffusion (Extra-organism to periplasm), encoded by ST2774274350.
- Benzoate [extracellular space] ⇌ Benzoate [periplasm]. Benzoate transport via diffusion (extracellular to periplasm), encoded by ST2774274350.
- Chromate [extracellular space] ⇌ Chromate [periplasm]. Cromate transport via diffusion (extracellular to periplasm), encoded by ST2774274350.
- Deoxyadenosine [extracellular space] ⇌ Deoxyadenosine [periplasm]. Deoxyadenosine transport via diffusion (extracellular to periplasm), no gene assigned.
- Deoxycytidine [extracellular space] ⇌ Deoxycytidine [periplasm]. Deoxycytidine transport via diffusion (extracellular to periplasm), no gene assigned.
- Fe-enterobactin [extracellular space] + H+ [periplasm] → H+ [cytosol] + Fe-enterobactin [periplasm]. Fe-enterobactin transport via ton system (extracellular), no gene assigned.
- Guanine [extracellular space] ⇌ Guanine [periplasm]. Guanine transport via diffusion (extracellular to periplasm), encoded by ST2774274350.
- 4-Hydroxyphenylacetate [extracellular space] ⇌ 4-Hydroxyphenylacetate [periplasm]. 4-hydroxyphenylacetate transport via diffusion (extracellular to periplasm), encoded by G_ST2774272412 or ST2774272550.
- Isobutyrate [extracellular space] ⇌ Isobutyrate [periplasm]. Isobutyrate transport via diffusion (extracellular to periplasm), encoded by ST2774274350.
- L-Cysteate [extracellular space] ⇌ L-Cysteate [periplasm]. L-cysteate transport via ABC system  (extracellular to periplasm), encoded by ST2774274350.
- Maltohexaose [extracellular space] → Maltohexaose [periplasm]. Maltohexaose transport via diffusion (extracellular to periplasm) irreversible, no gene assigned.
- Oxalate [extracellular space] ⇌ Oxalate [periplasm]. Oxalate:Formate antiporter (extracellular to periplasm), encoded by ST2774274350.
- Protoheme [periplasm] → Protoheme [extracellular space]. Protoheme transport irreversible out via diffusion (periplasm to extracellular), no gene assigned.
- H+ [periplasm] + Salmochelin-S4-Fe-III [extracellular space] → H+ [cytosol] + Salmochelin-S4-Fe-III [periplasm]. Salmochelin S4 Fe III transport via ton system extracellular, no gene assigned.
- Toluene [extracellular space] ⇌ Toluene [periplasm]. Toluene  outer membrane porin transport, encoded by ST2774274350.

Genes: ST2774274350, G_ST2774272412, ST2774272550